# Metabolic pathways - Candidatus Kinetoplastidibacterium blastocrithidiae TCC012E (part 1 of 4)
KEGG pathway kbt01100
Organism: Candidatus Kinetoplastidibacterium blastocrithidiae TCC012E (Prokaryotes > Bacteria > Betaproteobacteria > Kinetoplastidibacterium)
Genes are placed on KEGG's reference pathway by orthology. The organism may not use every step.
Class: Pathway map

Fatty acid biosynthesis, elongation (module M00083, complete in this genome):
(1) Acetyl-[acyl-carrier protein] + Malonyl-[acyl-carrier protein] <=> Acetoacetyl-[acp]. Acetyl-[acyl-carrier protein] + Malonyl-[acyl-carrier protein] <=> Acetoacetyl-[acp] + CO2 + Acyl-carrier protein (R04355, EC 2.3.1.179). Catalysed by 3-oxoacyl-[acyl-carrier-protein] synthase II: BCUE_0726.
(2) Acetoacetyl-[acp] <=> (3R)-3-Hydroxybutanoyl-[acyl-carrier protein]. (3R)-3-Hydroxybutanoyl-[acyl-carrier protein] + NADP+ <=> Acetoacetyl-[acp] + NADPH + H+ (R04533, EC 1.1.1.100). Catalysed by 3-oxoacyl-[acyl-carrier protein] reductase: BCUE_0729.
(3) (3R)-3-Hydroxybutanoyl-[acyl-carrier protein] <=> But-2-enoyl-[acyl-carrier protein]. (3R)-3-Hydroxybutanoyl-[acyl-carrier protein] <=> But-2-enoyl-[acyl-carrier protein] + H2O (R04428, EC 4.2.1.59). Catalysed by 3-hydroxyacyl-[acyl-carrier-protein] dehydratase: BCUE_0567.
(4) But-2-enoyl-[acyl-carrier protein] <=> Butyryl-[acp]. Butyryl-[acp] + NAD+ <=> But-2-enoyl-[acyl-carrier protein] + NADH + H+ (R04429, EC 1.3.1.9). Catalysed by enoyl-[acyl-carrier protein] reductase I: BCUE_0019. Alternatively: Butyryl-[acp] + NADP+ <=> But-2-enoyl-[acyl-carrier protein] + NADPH + H+ (R04430, EC 1.3.1.10). Catalysed by enoyl-[acyl-carrier protein] reductase I: BCUE_0019.
(5) Butyryl-[acp] + Malonyl-[acyl-carrier protein] <=> 3-Oxohexanoyl-[acp]. Butyryl-[acp] + Malonyl-[acyl-carrier protein] <=> 3-Oxohexanoyl-[acp] + CO2 + Acyl-carrier protein (R04952, EC 2.3.1.179). Catalysed by 3-oxoacyl-[acyl-carrier-protein] synthase II: BCUE_0726.
(6) 3-Oxohexanoyl-[acp] <=> (3R)-3-Hydroxyhexanoyl-[acyl-carrier protein]. (3R)-3-Hydroxyhexanoyl-[acyl-carrier protein] + NADP+ <=> 3-Oxohexanoyl-[acp] + NADPH + H+ (R04953, EC 1.1.1.100). Catalysed by 3-oxoacyl-[acyl-carrier protein] reductase: BCUE_0729.
(7) (3R)-3-Hydroxyhexanoyl-[acyl-carrier protein] <=> trans-Hex-2-enoyl-[acp]. (3R)-3-Hydroxyhexanoyl-[acyl-carrier protein] <=> trans-Hex-2-enoyl-[acp] + H2O (R04954, EC 4.2.1.59). Catalysed by 3-hydroxyacyl-[acyl-carrier-protein] dehydratase: BCUE_0567.
(8) trans-Hex-2-enoyl-[acp] <=> Hexanoyl-[acp]. Hexanoyl-[acp] + NAD+ <=> trans-Hex-2-enoyl-[acp] + NADH + H+ (R04955, EC 1.3.1.9). Catalysed by enoyl-[acyl-carrier protein] reductase I: BCUE_0019. Alternatively: Hexanoyl-[acp] + NADP+ <=> trans-Hex-2-enoyl-[acp] + NADPH + H+ (R04956, EC 1.3.1.10). Catalysed by enoyl-[acyl-carrier protein] reductase I: BCUE_0019.
(9) Hexanoyl-[acp] + Malonyl-[acyl-carrier protein] <=> 3-Oxooctanoyl-[acp]. Hexanoyl-[acp] + Malonyl-[acyl-carrier protein] <=> 3-Oxooctanoyl-[acp] + CO2 + Acyl-carrier protein (R04957, EC 2.3.1.179). Catalysed by 3-oxoacyl-[acyl-carrier-protein] synthase II: BCUE_0726.
(10) 3-Oxooctanoyl-[acp] <=> (3R)-3-Hydroxyoctanoyl-[acyl-carrier protein]. (3R)-3-Hydroxyoctanoyl-[acyl-carrier protein] + NADP+ <=> 3-Oxooctanoyl-[acp] + NADPH + H+ (R04536, EC 1.1.1.100). Catalysed by 3-oxoacyl-[acyl-carrier protein] reductase: BCUE_0729.
(11) (3R)-3-Hydroxyoctanoyl-[acyl-carrier protein] <=> trans-Oct-2-enoyl-[acp]. (3R)-3-Hydroxyoctanoyl-[acyl-carrier protein] <=> trans-Oct-2-enoyl-[acp] + H2O (R04537, EC 4.2.1.59). Catalysed by 3-hydroxyacyl-[acyl-carrier-protein] dehydratase: BCUE_0567.
(12) trans-Oct-2-enoyl-[acp] <=> Octanoyl-[acp]. Octanoyl-[acp] + NAD+ <=> trans-Oct-2-enoyl-[acp] + NADH + H+ (R04958, EC 1.3.1.9). Catalysed by enoyl-[acyl-carrier protein] reductase I: BCUE_0019. Alternatively: Octanoyl-[acp] + NADP+ <=> trans-Oct-2-enoyl-[acp] + NADPH + H+ (R04959, EC 1.3.1.10). Catalysed by enoyl-[acyl-carrier protein] reductase I: BCUE_0019.
(13) Octanoyl-[acp] + Malonyl-[acyl-carrier protein] <=> 3-Oxodecanoyl-[acp]. Octanoyl-[acp] + Malonyl-[acyl-carrier protein] <=> 3-Oxodecanoyl-[acp] + CO2 + Acyl-carrier protein (R04960, EC 2.3.1.179). Catalysed by 3-oxoacyl-[acyl-carrier-protein] synthase II: BCUE_0726.
(14) 3-Oxodecanoyl-[acp] <=> (3R)-3-Hydroxydecanoyl-[acyl-carrier protein]. (3R)-3-Hydroxydecanoyl-[acyl-carrier protein] + NADP+ <=> 3-Oxodecanoyl-[acp] + NADPH (R04534, EC 1.1.1.100). Catalysed by 3-oxoacyl-[acyl-carrier protein] reductase: BCUE_0729.
(15) (3R)-3-Hydroxydecanoyl-[acyl-carrier protein] <=> trans-Dec-2-enoyl-[acp]. (3R)-3-Hydroxydecanoyl-[acyl-carrier protein] <=> trans-Dec-2-enoyl-[acp] + H2O (R04535, EC 4.2.1.59). Catalysed by 3-hydroxyacyl-[acyl-carrier-protein] dehydratase: BCUE_0567.
(16) trans-Dec-2-enoyl-[acp] <=> Decanoyl-[acp]. Decanoyl-[acp] + NAD+ <=> trans-Dec-2-enoyl-[acp] + NADH + H+ (R04961, EC 1.3.1.9). Catalysed by enoyl-[acyl-carrier protein] reductase I: BCUE_0019. Alternatively: Decanoyl-[acp] + NADP+ <=> trans-Dec-2-enoyl-[acp] + NADPH + H+ (R04962, EC 1.3.1.10). Catalysed by enoyl-[acyl-carrier protein] reductase I: BCUE_0019.
(17) Decanoyl-[acp] + Malonyl-[acyl-carrier protein] <=> 3-Oxododecanoyl-[acp]. Decanoyl-[acp] + Malonyl-[acyl-carrier protein] <=> 3-Oxododecanoyl-[acp] + CO2 + Acyl-carrier protein (R04963, EC 2.3.1.179). Catalysed by 3-oxoacyl-[acyl-carrier-protein] synthase II: BCUE_0726.
(18) 3-Oxododecanoyl-[acp] <=> (3R)-3-Hydroxydodecanoyl-[acyl-carrier protein]. (3R)-3-Hydroxydodecanoyl-[acyl-carrier protein] + NADP+ <=> 3-Oxododecanoyl-[acp] + NADPH + H+ (R04964, EC 1.1.1.100). Catalysed by 3-oxoacyl-[acyl-carrier protein] reductase: BCUE_0729.
(19) (3R)-3-Hydroxydodecanoyl-[acyl-carrier protein] <=> trans-Dodec-2-enoyl-[acp]. (3R)-3-Hydroxydodecanoyl-[acyl-carrier protein] <=> trans-Dodec-2-enoyl-[acp] + H2O (R04965, EC 4.2.1.59). Catalysed by 3-hydroxyacyl-[acyl-carrier-protein] dehydratase: BCUE_0567.
(20) trans-Dodec-2-enoyl-[acp] <=> Dodecanoyl-[acyl-carrier protein]. Dodecanoyl-[acyl-carrier protein] + NAD+ <=> trans-Dodec-2-enoyl-[acp] + NADH + H+ (R04724, EC 1.3.1.9). Catalysed by enoyl-[acyl-carrier protein] reductase I: BCUE_0019. Alternatively: Dodecanoyl-[acyl-carrier protein] + NADP+ <=> trans-Dodec-2-enoyl-[acp] + NADPH + H+ (R04725, EC 1.3.1.10). Catalysed by enoyl-[acyl-carrier protein] reductase I: BCUE_0019.
(21) Dodecanoyl-[acyl-carrier protein] + Malonyl-[acyl-carrier protein] <=> 3-Oxotetradecanoyl-[acp]. Dodecanoyl-[acyl-carrier protein] + Malonyl-[acyl-carrier protein] <=> 3-Oxotetradecanoyl-[acp] + CO2 + Acyl-carrier protein (R04726, EC 2.3.1.179). Catalysed by 3-oxoacyl-[acyl-carrier-protein] synthase II: BCUE_0726.
(22) 3-Oxotetradecanoyl-[acp] <=> (3R)-3-Hydroxytetradecanoyl-[acyl-carrier protein]. (3R)-3-Hydroxytetradecanoyl-[acyl-carrier protein] + NADP+ <=> 3-Oxotetradecanoyl-[acp] + NADPH + H+ (R04566, EC 1.1.1.100). Catalysed by 3-oxoacyl-[acyl-carrier protein] reductase: BCUE_0729.
(23) (3R)-3-Hydroxytetradecanoyl-[acyl-carrier protein] <=> trans-Tetradec-2-enoyl-[acp]. (3R)-3-Hydroxytetradecanoyl-[acyl-carrier protein] <=> trans-Tetradec-2-enoyl-[acp] + H2O (R04568, EC 4.2.1.59). Catalysed by 3-hydroxyacyl-[acyl-carrier-protein] dehydratase: BCUE_0567.
(24) trans-Tetradec-2-enoyl-[acp] <=> Tetradecanoyl-[acp]. Tetradecanoyl-[acp] + NAD+ <=> trans-Tetradec-2-enoyl-[acp] + NADH + H+ (R04966, EC 1.3.1.9). Catalysed by enoyl-[acyl-carrier protein] reductase I: BCUE_0019. Alternatively: Tetradecanoyl-[acp] + NADP+ <=> trans-Tetradec-2-enoyl-[acp] + NADPH + H+ (R04967, EC 1.3.1.10). Catalysed by enoyl-[acyl-carrier protein] reductase I: BCUE_0019.
(25) Tetradecanoyl-[acp] + Malonyl-[acyl-carrier protein] <=> 3-Oxohexadecanoyl-[acp]. Tetradecanoyl-[acp] + Malonyl-[acyl-carrier protein] <=> 3-Oxohexadecanoyl-[acp] + CO2 + Acyl-carrier protein (R04968, EC 2.3.1.179). Catalysed by 3-oxoacyl-[acyl-carrier-protein] synthase II: BCUE_0726.
(26) 3-Oxohexadecanoyl-[acp] <=> (3R)-3-Hydroxypalmitoyl-[acyl-carrier protein]. (3R)-3-Hydroxypalmitoyl-[acyl-carrier protein] + NADP+ <=> 3-Oxohexadecanoyl-[acp] + NADPH + H+ (R04543, EC 1.1.1.100). Catalysed by 3-oxoacyl-[acyl-carrier protein] reductase: BCUE_0729.
(27) (3R)-3-Hydroxypalmitoyl-[acyl-carrier protein] <=> trans-Hexadec-2-enoyl-[acp]. (3R)-3-Hydroxypalmitoyl-[acyl-carrier protein] <=> trans-Hexadec-2-enoyl-[acp] + H2O (R04544, EC 4.2.1.59). Catalysed by 3-hydroxyacyl-[acyl-carrier-protein] dehydratase: BCUE_0567.
(28) trans-Hexadec-2-enoyl-[acp] <=> Hexadecanoyl-[acp]. Hexadecanoyl-[acp] + NAD+ <=> trans-Hexadec-2-enoyl-[acp] + NADH + H+ (R04969, EC 1.3.1.9). Catalysed by enoyl-[acyl-carrier protein] reductase I: BCUE_0019. Alternatively: Hexadecanoyl-[acp] + NADP+ <=> trans-Hexadec-2-enoyl-[acp] + NADPH + H+ (R04970, EC 1.3.1.10). Catalysed by enoyl-[acyl-carrier protein] reductase I: BCUE_0019.

De novo purine biosynthesis, PRPP + glutamine => IMP (module M00048, complete in this genome):
(1) 5-Phospho-alpha-D-ribose 1-diphosphate + L-Glutamine <=> 5-Phosphoribosylamine. 5-Phosphoribosylamine + Diphosphate + L-Glutamate <=> L-Glutamine + 5-Phospho-alpha-D-ribose 1-diphosphate + H2O (R01072, EC 2.4.2.14). Catalysed by amidophosphoribosyltransferase: BCUE_0552.
(2) 5-Phosphoribosylamine <=> 5'-Phosphoribosylglycinamide. ATP + 5-Phosphoribosylamine + Glycine <=> ADP + Orthophosphate + 5'-Phosphoribosylglycinamide (R04144, EC 6.3.4.13). Catalysed by phosphoribosylamine---glycine ligase: BCUE_0435.
(3) 5'-Phosphoribosylglycinamide <=> 5'-Phosphoribosyl-N-formylglycinamide. 10-Formyltetrahydrofolate + 5'-Phosphoribosylglycinamide <=> Tetrahydrofolate + 5'-Phosphoribosyl-N-formylglycinamide (R04325, EC 2.1.2.2). Catalysed by phosphoribosylglycinamide formyltransferase 1: BCUE_0468.
(4) 5'-Phosphoribosyl-N-formylglycinamide <=> 2-(Formamido)-N1-(5'-phosphoribosyl)acetamidine. ATP + 5'-Phosphoribosyl-N-formylglycinamide + L-Glutamine + H2O <=> ADP + Orthophosphate + 2-(Formamido)-N1-(5'-phosphoribosyl)acetamidine + L-Glutamate (R04463, EC 6.3.5.3). Catalysed by phosphoribosylformylglycinamidine synthase: BCUE_0547.
(5) 2-(Formamido)-N1-(5'-phosphoribosyl)acetamidine <=> Aminoimidazole ribotide. ATP + 2-(Formamido)-N1-(5'-phosphoribosyl)acetamidine <=> ADP + Orthophosphate + Aminoimidazole ribotide (R04208, EC 6.3.3.1). Catalysed by phosphoribosylformylglycinamidine cyclo-ligase: BCUE_0851.
(6) Aminoimidazole ribotide <=> 5-Carboxyamino-1-(5-phospho-D-ribosyl)imidazole. ATP + Aminoimidazole ribotide + HCO3- <=> ADP + Orthophosphate + 5-Carboxyamino-1-(5-phospho-D-ribosyl)imidazole (R07404, EC 6.3.4.18). Catalysed by 5-(carboxyamino)imidazole ribonucleotide synthase: BCUE_0358.
(7) 5-Carboxyamino-1-(5-phospho-D-ribosyl)imidazole <=> 1-(5-Phospho-D-ribosyl)-5-amino-4-imidazolecarboxylate (R07405, EC 5.4.99.18). Catalysed by 5-(carboxyamino)imidazole ribonucleotide mutase: BCUE_0357.
(8) 1-(5-Phospho-D-ribosyl)-5-amino-4-imidazolecarboxylate <=> 1-(5'-Phosphoribosyl)-5-amino-4-(N-succinocarboxamide)-imidazole. ATP + 1-(5-Phospho-D-ribosyl)-5-amino-4-imidazolecarboxylate + L-Aspartate <=> ADP + Orthophosphate + 1-(5'-Phosphoribosyl)-5-amino-4-(N-succinocarboxamide)-imidazole (R04591, EC 6.3.2.6). Catalysed by phosphoribosylaminoimidazole-succinocarboxamide synthase: BCUE_0356.
(9) 1-(5'-Phosphoribosyl)-5-amino-4-(N-succinocarboxamide)-imidazole <=> 1-(5'-Phosphoribosyl)-5-amino-4-imidazolecarboxamide. 1-(5'-Phosphoribosyl)-5-amino-4-(N-succinocarboxamide)-imidazole <=> Fumarate + 1-(5'-Phosphoribosyl)-5-amino-4-imidazolecarboxamide (R04559, EC 4.3.2.2). Catalysed by adenylosuccinate lyase: BCUE_0606.
(10) 1-(5'-Phosphoribosyl)-5-amino-4-imidazolecarboxamide <=> 1-(5'-Phosphoribosyl)-5-formamido-4-imidazolecarboxamide. 10-Formyltetrahydrofolate + 1-(5'-Phosphoribosyl)-5-amino-4-imidazolecarboxamide <=> Tetrahydrofolate + 1-(5'-Phosphoribosyl)-5-formamido-4-imidazolecarboxamide (R04560, EC 2.1.2.3). Catalysed by phosphoribosylaminoimidazolecarboxamide formyltransferase / IMP cyclohydrolase: BCUE_0825.
(11) 1-(5'-Phosphoribosyl)-5-formamido-4-imidazolecarboxamide <=> IMP. IMP + H2O <=> 1-(5'-Phosphoribosyl)-5-formamido-4-imidazolecarboxamide (R01127, EC 3.5.4.10). Catalysed by phosphoribosylaminoimidazolecarboxamide formyltransferase / IMP cyclohydrolase: BCUE_0825.

Lysine biosynthesis, succinyl-DAP pathway, aspartate => lysine (module M00016, complete in this genome):
(1) L-Aspartate <=> 4-Phospho-L-aspartate. ATP + L-Aspartate <=> ADP + 4-Phospho-L-aspartate (R00480, EC 2.7.2.4). Catalysed by aspartate kinase: BCUE_0398.
(2) 4-Phospho-L-aspartate <=> L-Aspartate 4-semialdehyde. L-Aspartate 4-semialdehyde + Orthophosphate + NADP+ <=> 4-Phospho-L-aspartate + NADPH + H+ (R02291, EC 1.2.1.11). Catalysed by aspartate-semialdehyde dehydrogenase: BCUE_0454.
(3) L-Aspartate 4-semialdehyde <=> (2S,4S)-4-Hydroxy-2,3,4,5-tetrahydrodipicolinate. L-Aspartate 4-semialdehyde + Pyruvate <=> (2S,4S)-4-Hydroxy-2,3,4,5-tetrahydrodipicolinate + H2O (R10147, EC 4.3.3.7). Catalysed by 4-hydroxy-tetrahydrodipicolinate synthase: BCUE_0380.
(4) (2S,4S)-4-Hydroxy-2,3,4,5-tetrahydrodipicolinate <=> 2,3,4,5-Tetrahydrodipicolinate. 2,3,4,5-Tetrahydrodipicolinate + NAD+ + H2O <=> (2S,4S)-4-Hydroxy-2,3,4,5-tetrahydrodipicolinate + NADH + H+ (R04198, EC 1.17.1.8). Catalysed by 4-hydroxy-tetrahydrodipicolinate reductase: BCUE_0811. Alternatively: 2,3,4,5-Tetrahydrodipicolinate + NADP+ + H2O <=> (2S,4S)-4-Hydroxy-2,3,4,5-tetrahydrodipicolinate + NADPH + H+ (R04199, EC 1.17.1.8). Catalysed by 4-hydroxy-tetrahydrodipicolinate reductase: BCUE_0811.
(5) 2,3,4,5-Tetrahydrodipicolinate <=> N-Succinyl-2-L-amino-6-oxoheptanedioate. Succinyl-CoA + 2,3,4,5-Tetrahydrodipicolinate + H2O <=> CoA + N-Succinyl-2-L-amino-6-oxoheptanedioate (R04365, EC 2.3.1.117). Catalysed by 2,3,4,5-tetrahydropyridine-2,6-dicarboxylate N-succinyltransferase: BCUE_0472.
(6) N-Succinyl-2-L-amino-6-oxoheptanedioate <=> N-Succinyl-LL-2,6-diaminoheptanedioate. N-Succinyl-LL-2,6-diaminoheptanedioate + 2-Oxoglutarate <=> N-Succinyl-2-L-amino-6-oxoheptanedioate + L-Glutamate (R04475, EC 2.6.1.17). Catalysed by acetylornithine/N-succinyldiaminopimelate aminotransferase: BCUE_0215; N-succinyldiaminopimelate aminotransferase: BCUE_0473.
(7) N-Succinyl-LL-2,6-diaminoheptanedioate <=> LL-2,6-Diaminoheptanedioate. N-Succinyl-LL-2,6-diaminoheptanedioate + H2O <=> Succinate + LL-2,6-Diaminoheptanedioate (R02734, EC 3.5.1.18). Catalysed by succinyl-diaminopimelate desuccinylase: BCUE_0471.
(8) LL-2,6-Diaminoheptanedioate <=> meso-2,6-Diaminoheptanedioate (R02735, EC 5.1.1.7). Catalysed by diaminopimelate epimerase: BCUE_0118.
(9) meso-2,6-Diaminoheptanedioate <=> L-Lysine. meso-2,6-Diaminoheptanedioate <=> L-Lysine + CO2 (R00451, EC 4.1.1.20). Catalysed by diaminopimelate decarboxylase: BCUE_0149.

Deoxyribonucleotide biosynthesis, ADP/GDP/CDP/UDP => dATP/dGTP/dCTP/dUTP (module M00053, complete in this genome):
(1) ADP <=> dADP. dADP + Thioredoxin disulfide + H2O <=> Thioredoxin + ADP (R02017, EC 1.17.4.1). Catalysed by ribonucleoside-diphosphate reductase alpha chain: BCUE_0035; ribonucleoside-diphosphate reductase beta chain: BCUE_0036.
(2) dADP <=> dATP. ATP + dADP <=> ADP + dATP (R01137, EC 2.7.4.6). Catalysed by nucleoside-diphosphate kinase: BCUE_0648.
(3) New starting compound: GDP <=> dGDP. dGDP + Thioredoxin disulfide + H2O <=> GDP + Thioredoxin (R02019, EC 1.17.4.1). Catalysed by ribonucleoside-diphosphate reductase alpha chain: BCUE_0035; ribonucleoside-diphosphate reductase beta chain: BCUE_0036.
(4) dGDP <=> dGTP. ATP + dGDP <=> ADP + dGTP (R01857, EC 2.7.4.6). Catalysed by nucleoside-diphosphate kinase: BCUE_0648.
(5) New starting compound: CDP <=> dCDP. dCDP + Thioredoxin disulfide + H2O <=> Thioredoxin + CDP (R02024, EC 1.17.4.1). Catalysed by ribonucleoside-diphosphate reductase alpha chain: BCUE_0035; ribonucleoside-diphosphate reductase beta chain: BCUE_0036.
(6) dCDP <=> dCTP. ATP + dCDP <=> ADP + dCTP (R02326, EC 2.7.4.6). Catalysed by nucleoside-diphosphate kinase: BCUE_0648.
(7) New starting compound: UDP <=> dUDP. dUDP + Thioredoxin disulfide + H2O <=> Thioredoxin + UDP (R02018, EC 1.17.4.1). Catalysed by ribonucleoside-diphosphate reductase alpha chain: BCUE_0035; ribonucleoside-diphosphate reductase beta chain: BCUE_0036.
(8) dUDP <=> dUTP. ATP + dUDP <=> ADP + dUTP (R02331, EC 2.7.4.6). Catalysed by nucleoside-diphosphate kinase: BCUE_0648.

PreQ1 biosynthesis, GTP => 7-Aminomethyl-7-deazaguanine (module M00988, complete in this genome):
(1) GTP <=> Formamidopyrimidine nucleoside triphosphate. GTP + H2O <=> Formamidopyrimidine nucleoside triphosphate (R00428, EC 3.5.4.16). Catalysed by GTP cyclohydrolase IB: BCUE_0625.
(2) Formamidopyrimidine nucleoside triphosphate <=> 2,5-Diaminopyrimidine nucleoside triphosphate. Formamidopyrimidine nucleoside triphosphate + H2O <=> 2,5-Diaminopyrimidine nucleoside triphosphate + Formate (R05046, EC 3.5.4.16). Catalysed by GTP cyclohydrolase IB: BCUE_0625.
(3) 2,5-Diaminopyrimidine nucleoside triphosphate <=> 2,5-Diamino-6-(5'-triphosphoryl-3',4'-trihydroxy-2'-oxopentyl)-amino-4-oxopyrimidine (R05048, EC 3.5.4.16). Catalysed by GTP cyclohydrolase IB: BCUE_0625.
(4) 2,5-Diamino-6-(5'-triphosphoryl-3',4'-trihydroxy-2'-oxopentyl)-amino-4-oxopyrimidine <=> 7,8-Dihydroneopterin 3'-triphosphate. 7,8-Dihydroneopterin 3'-triphosphate + H2O <=> 2,5-Diamino-6-(5'-triphosphoryl-3',4'-trihydroxy-2'-oxopentyl)-amino-4-oxopyrimidine (R04639, EC 3.5.4.16). Catalysed by GTP cyclohydrolase IB: BCUE_0625.
(5) 7,8-Dihydroneopterin 3'-triphosphate <=> 6-Carboxy-5,6,7,8-tetrahydropterin. 7,8-Dihydroneopterin 3'-triphosphate + H2O <=> 6-Carboxy-5,6,7,8-tetrahydropterin + Acetaldehyde + Triphosphate (R09959, EC 4.1.2.50). Catalysed by 6-pyruvoyltetrahydropterin/6-carboxytetrahydropterin synthase: BCUE_0493.
(6) 6-Carboxy-5,6,7,8-tetrahydropterin <=> 7-Carboxy-7-carbaguanine. 6-Carboxy-5,6,7,8-tetrahydropterin <=> 7-Carboxy-7-carbaguanine + Ammonia (R10002, EC 4.3.99.3). Catalysed by 7-carboxy-7-deazaguanine synthase: BCUE_0492.
(7) 7-Carboxy-7-carbaguanine <=> 7-Cyano-7-carbaguanine. 2 ATP + Ammonia + 7-Carboxy-7-carbaguanine <=> 2 AMP + 2 Diphosphate + 7-Cyano-7-carbaguanine (R09978, EC 6.3.4.20). Catalysed by 7-cyano-7-deazaguanine synthase: BCUE_0297.
(8) 7-Cyano-7-carbaguanine <=> 7-Aminomethyl-7-carbaguanine. 7-Aminomethyl-7-carbaguanine + 2 NADP+ <=> 7-Cyano-7-carbaguanine + 2 NADPH + 2 H+ (R07605, EC 1.7.1.13). Catalysed by 7-cyano-7-deazaguanine reductase: BCUE_0415.

Shikimate pathway, phosphoenolpyruvate + erythrose-4P => chorismate (module M00022, complete in this genome):
(1) Phosphoenolpyruvate + D-Erythrose 4-phosphate <=> 2-Dehydro-3-deoxy-D-arabino-heptonate 7-phosphate. Phosphoenolpyruvate + D-Erythrose 4-phosphate + H2O <=> 2-Dehydro-3-deoxy-D-arabino-heptonate 7-phosphate + Orthophosphate (R01826, EC 2.5.1.54). Catalysed by 3-deoxy-7-phosphoheptulonate synthase: BCUE_0609.
(2) 2-Dehydro-3-deoxy-D-arabino-heptonate 7-phosphate <=> 3-Dehydroquinate. 2-Dehydro-3-deoxy-D-arabino-heptonate 7-phosphate <=> 3-Dehydroquinate + Orthophosphate (R03083, EC 4.2.3.4). Catalysed by 3-dehydroquinate synthase: BCUE_0144.
(3) 3-Dehydroquinate <=> 3-Dehydroshikimate. 3-Dehydroquinate <=> 3-Dehydroshikimate + H2O (R03084, EC 4.2.1.10). Catalysed by 3-dehydroquinate dehydratase II: BCUE_0040.
(4) 3-Dehydroshikimate <=> Shikimate. Shikimate + NADP+ <=> 3-Dehydroshikimate + NADPH + H+ (R02413, EC 1.1.1.25). Catalysed by shikimate dehydrogenase: BCUE_0042.
(5) Shikimate <=> Shikimate 3-phosphate. ATP + Shikimate <=> ADP + Shikimate 3-phosphate (R02412, EC 2.7.1.71). Catalysed by shikimate kinase: BCUE_0145; shikimate kinase / 3-dehydroquinate synthase: BCUE_0144.
(6) Shikimate 3-phosphate <=> 5-O-(1-Carboxyvinyl)-3-phosphoshikimate. Phosphoenolpyruvate + Shikimate 3-phosphate <=> Orthophosphate + 5-O-(1-Carboxyvinyl)-3-phosphoshikimate (R03460, EC 2.5.1.19). Catalysed by 3-phosphoshikimate 1-carboxyvinyltransferase: BCUE_0688.
(7) 5-O-(1-Carboxyvinyl)-3-phosphoshikimate <=> Chorismate. 5-O-(1-Carboxyvinyl)-3-phosphoshikimate <=> Chorismate + Orthophosphate (R01714, EC 4.2.3.5). Catalysed by chorismate synthase: BCUE_0450.

UDP-MurNAc biosynthesis, Fru-6P => UDP-MurNAc (module M00995, complete in this genome):
(1) D-Fructose 6-phosphate <=> D-Glucosamine 6-phosphate. L-Glutamine + D-Fructose 6-phosphate <=> L-Glutamate + D-Glucosamine 6-phosphate (R00768, EC 2.6.1.16). Catalysed by glutamine---fructose-6-phosphate transaminase (isomerizing): BCUE_0248.
(2) D-Glucosamine 6-phosphate <=> alpha-D-Glucosamine 1-phosphate. alpha-D-Glucosamine 1-phosphate <=> D-Glucosamine 6-phosphate (R02060, EC 5.4.2.10). Catalysed by phosphoglucosamine mutase: BCUE_0378.
(3) alpha-D-Glucosamine 1-phosphate <=> N-Acetyl-alpha-D-glucosamine 1-phosphate. Acetyl-CoA + alpha-D-Glucosamine 1-phosphate <=> CoA + N-Acetyl-alpha-D-glucosamine 1-phosphate (R05332, EC 2.3.1.157). Catalysed by bifunctional UDP-N-acetylglucosamine pyrophosphorylase / glucosamine-1-phosphate N-acetyltransferase: BCUE_0247.
(4) N-Acetyl-alpha-D-glucosamine 1-phosphate <=> UDP-N-acetyl-alpha-D-glucosamine. UTP + N-Acetyl-alpha-D-glucosamine 1-phosphate <=> Diphosphate + UDP-N-acetyl-alpha-D-glucosamine (R00416, EC 2.7.7.23). Catalysed by bifunctional UDP-N-acetylglucosamine pyrophosphorylase / glucosamine-1-phosphate N-acetyltransferase: BCUE_0247.
(5) UDP-N-acetyl-alpha-D-glucosamine <=> UDP-N-acetyl-3-(1-carboxyvinyl)-D-glucosamine. Phosphoenolpyruvate + UDP-N-acetyl-alpha-D-glucosamine <=> UDP-N-acetyl-3-(1-carboxyvinyl)-D-glucosamine + Orthophosphate (R00660, EC 2.5.1.7). Catalysed by UDP-N-acetylglucosamine 1-carboxyvinyltransferase: BCUE_0234.
(6) UDP-N-acetyl-3-(1-carboxyvinyl)-D-glucosamine <=> UDP-N-acetylmuramate. UDP-N-acetylmuramate + NAD+ <=> UDP-N-acetyl-3-(1-carboxyvinyl)-D-glucosamine + NADH + H+ (R03191, EC 1.3.1.98). Catalysed by UDP-N-acetylmuramate dehydrogenase: BCUE_0812. Alternatively: UDP-N-acetylmuramate + NADP+ <=> UDP-N-acetyl-3-(1-carboxyvinyl)-D-glucosamine + NADPH + H+ (R03192, EC 1.3.1.98). Catalysed by UDP-N-acetylmuramate dehydrogenase: BCUE_0812.

Tryptophan biosynthesis, chorismate => tryptophan (module M00023, complete in this genome):
(1) Chorismate <=> Anthranilate. Chorismate + Ammonia <=> Anthranilate + Pyruvate + H2O (R00985, EC 4.1.3.27). Catalysed by anthranilate synthase component I: BCUE_0253; anthranilate synthase component II: BCUE_0251. Alternatively: Chorismate + L-Glutamine <=> Anthranilate + Pyruvate + L-Glutamate (R00986, EC 4.1.3.27). Catalysed by anthranilate synthase component I: BCUE_0253; anthranilate synthase component II: BCUE_0251.
(2) Anthranilate <=> N-(5-Phospho-D-ribosyl)anthranilate. N-(5-Phospho-D-ribosyl)anthranilate + Diphosphate <=> Anthranilate + 5-Phospho-alpha-D-ribose 1-diphosphate (R01073, EC 2.4.2.18). Catalysed by anthranilate phosphoribosyltransferase: BCUE_0250.
(3) N-(5-Phospho-D-ribosyl)anthranilate <=> 1-(2-Carboxyphenylamino)-1-deoxy-D-ribulose 5-phosphate (R03509, EC 5.3.1.24). Catalysed by phosphoribosylanthranilate isomerase: BCUE_0456.
(4) 1-(2-Carboxyphenylamino)-1-deoxy-D-ribulose 5-phosphate <=> Indoleglycerol phosphate. 1-(2-Carboxyphenylamino)-1-deoxy-D-ribulose 5-phosphate <=> Indoleglycerol phosphate + CO2 + H2O (R03508, EC 4.1.1.48). Catalysed by indole-3-glycerol phosphate synthase: BCUE_0249.
(5) Indoleglycerol phosphate <=> L-Tryptophan. L-Serine + Indoleglycerol phosphate <=> L-Tryptophan + D-Glyceraldehyde 3-phosphate + H2O (R02722, EC 4.2.1.20). Catalysed by tryptophan synthase alpha chain: BCUE_0742; tryptophan synthase beta chain: BCUE_0743.

Pyrimidine deoxyribonucleotide biosynthesis, UDP => dTTP (module M00938, complete in this genome):
(1) UDP <=> dUDP. Reaction R02018 (BCUE_0035, BCUE_0036), as in step 7 of module M00053.
(2) dUDP <=> dUTP. Reaction R02331 (BCUE_0648), as in step 8 of module M00053.
(3) dUTP <=> dUMP. dUTP + H2O <=> dUMP + Diphosphate (R02100, EC 3.6.1.23). Catalysed by dUTP diphosphatase: BCUE_0461.
(4) dUMP <=> dTMP. dUMP + 5,10-Methylenetetrahydrofolate <=> Dihydrofolate + dTMP (R02101, EC 2.1.1.45). Catalysed by thymidylate synthase: BCUE_0312.
(5) dTMP <=> dTDP. ATP + dTMP <=> ADP + dTDP (R02094, EC 2.7.4.9). Catalysed by dTMP kinase: BCUE_0579.
(6) dTDP <=> dTTP. ATP + dTDP <=> ADP + dTTP (R02093, EC 2.7.4.6). Catalysed by nucleoside-diphosphate kinase: BCUE_0648.

Ornithine biosynthesis, glutamate => ornithine (module M00028, complete in this genome):
(1) L-Glutamate <=> N-Acetyl-L-glutamate. Acetyl-CoA + L-Glutamate <=> CoA + N-Acetyl-L-glutamate (R00259, EC 2.3.1.1). Catalysed by glutamate N-acetyltransferase / amino-acid N-acetyltransferase: BCUE_0289; amino-acid N-acetyltransferase: BCUE_0426.
(2) N-Acetyl-L-glutamate <=> N-Acetyl-L-glutamate 5-phosphate. ATP + N-Acetyl-L-glutamate <=> ADP + N-Acetyl-L-glutamate 5-phosphate (R02649, EC 2.7.2.8). Catalysed by acetylglutamate kinase: BCUE_0090.
(3) N-Acetyl-L-glutamate 5-phosphate <=> N-Acetyl-L-glutamate 5-semialdehyde. N-Acetyl-L-glutamate 5-semialdehyde + Orthophosphate + NADP+ <=> N-Acetyl-L-glutamate 5-phosphate + NADPH + H+ (R03443, EC 1.2.1.38). Catalysed by N-acetyl-gamma-glutamyl-phosphate reductase: BCUE_0027.
(4) N-Acetyl-L-glutamate 5-semialdehyde <=> N-Acetylornithine. N-Acetylornithine + 2-Oxoglutarate <=> N-Acetyl-L-glutamate 5-semialdehyde + L-Glutamate (R02283, EC 2.6.1.11). Catalysed by acetylornithine/N-succinyldiaminopimelate aminotransferase: BCUE_0215.
(5) N-Acetylornithine <=> L-Ornithine. N-Acetylornithine + L-Glutamate <=> L-Ornithine + N-Acetyl-L-glutamate (R02282, EC 2.3.1.35). Catalysed by glutamate N-acetyltransferase / amino-acid N-acetyltransferase: BCUE_0289.

Guanine ribonucleotide biosynthesis, IMP => GDP,GTP (module M00050, complete in this genome):
(1) IMP <=> Xanthosine 5'-phosphate. IMP + NAD+ + H2O <=> Xanthosine 5'-phosphate + NADH + H+ (R01130, EC 1.1.1.205). Catalysed by IMP dehydrogenase: BCUE_0589.
(2) Xanthosine 5'-phosphate <=> GMP. ATP + Xanthosine 5'-phosphate + Ammonia <=> AMP + Diphosphate + GMP (R01230, EC 6.3.5.2). Catalysed by GMP synthase (glutamine-hydrolysing): BCUE_0587. Alternatively: ATP + Xanthosine 5'-phosphate + L-Glutamine + H2O <=> AMP + Diphosphate + GMP + L-Glutamate (R01231, EC 6.3.5.2). Catalysed by GMP synthase (glutamine-hydrolysing): BCUE_0587.
(3) GMP <=> GDP. ATP + GMP <=> ADP + GDP (R00332, EC 2.7.4.8). Catalysed by guanylate kinase: BCUE_0513.
(4) GDP <=> GTP. ATP + GDP <=> ADP + GTP (R00330, EC 2.7.4.6). Catalysed by nucleoside-diphosphate kinase: BCUE_0648.
